manualGapfilling (sysbiolux/ISB705MetabolicNetworkModeling): Cofactors and Vitamins Pool
Organism: Arabidopsis thaliana
7 reactions.

Boundary reactions, unknownCompartment3, leaves the system: Folate_c; Riboflavin_c; Biotin_c; Chlorophyll a_c; Ubiquinone_c; Thiamin_c; CoA_c.